Biosynthesis of cofactors - Bacillus sp. KICET-3
KEGG pathway bakc01240
Organism: Bacillus sp. KICET-3 (Prokaryotes > Bacteria > Bacilli > Bacillus)
Genes are placed on KEGG's reference pathway by orthology. The organism may not use every step.
Only part of this genome's gene assignments is listed here.
Class: Pathway map

## Reactions
- Uroporphyrinogen III => Precorrin 2. 2 S-Adenosyl-L-methionine + Uroporphyrinogen III <=> 2 S-Adenosyl-L-homocysteine + Precorrin 2 (R03194, EC 2.1.1.107). Catalysed by uroporphyrin-III C-methyltransferase: cobA (R5H20_08940).
- L-Glutamate => L-Glutamyl-tRNA(Glu). tRNA(Glu) + L-Glutamate + ATP <=> L-Glutamyl-tRNA(Glu) + Diphosphate + AMP (R05578, EC 6.1.1.24). Catalysed by nondiscriminating glutamyl-tRNA synthetase: gltX (R5H20_00635).
- L-Glutamyl-tRNA(Glu) => (S)-4-Amino-5-oxopentanoate. L-Glutamyl-tRNA(Glu) + NADPH + H+ <=> (S)-4-Amino-5-oxopentanoate + tRNA(Glu) + NADP+ (R04109, EC 1.2.1.70). Catalysed by glutamyl-tRNA reductase: hemA (R5H20_16735).
- Malonyl-[acp] methyl ester => 3-Ketoglutaryl-[acp] methyl ester. Malonyl-[acp] methyl ester + Malonyl-[acyl-carrier protein] <=> 3-Ketoglutaryl-[acp] methyl ester + CO2 + Acyl-carrier protein (R10115, EC 2.3.1.179). Catalysed by 3-oxoacyl-[acyl-carrier-protein] synthase II: fabF (R5H20_06695).
- Enoylglutaryl-[acp] methyl ester => Glutaryl-[acp] methyl ester. Enoylglutaryl-[acp] methyl ester + NADPH + H+ <=> Glutaryl-[acp] methyl ester + NADP+ (R10118, EC 1.3.1.10). Catalysed by enoyl-[acyl-carrier protein] reductase I: fabI (R5H20_06890).
- Glutaryl-[acp] methyl ester => 3-Ketopimeloyl-[acp] methyl ester. Glutaryl-[acp] methyl ester + Malonyl-[acyl-carrier protein] <=> 3-Ketopimeloyl-[acp] methyl ester + CO2 + Acyl-carrier protein (R10119, EC 2.3.1.179). Catalysed by 3-oxoacyl-[acyl-carrier-protein] synthase II: fabF.
- Enoylpimeloyl-[acp] methyl ester => Pimeloyl-[acyl-carrier protein] methyl ester. Enoylpimeloyl-[acp] methyl ester + NADPH + H+ <=> Pimeloyl-[acyl-carrier protein] methyl ester + NADP+ (R10122, EC 1.3.1.10). Catalysed by enoyl-[acyl-carrier protein] reductase I: fabI.
- 6,7-Dimethyl-8-(D-ribityl)lumazine => Riboflavin. 2 6,7-Dimethyl-8-(D-ribityl)lumazine <=> Riboflavin + 5-Amino-6-(1-D-ribitylamino)uracil (R00066, EC 2.5.1.9). Catalysed by riboflavin synthase: ribE (R5H20_14105).
- Deamino-NAD+ => NAD+. ATP + Deamino-NAD+ + Ammonia <=> AMP + Diphosphate + NAD+ (R00189, EC 6.3.1.5). Catalysed by NAD+ synthase: nadE (R5H20_02130).
- 7,8-Dihydroneopterin => 6-(Hydroxymethyl)-7,8-dihydropterin. 7,8-Dihydroneopterin <=> Glycolaldehyde + 6-(Hydroxymethyl)-7,8-dihydropterin (R03504, EC 4.1.2.25). Catalysed by 7,8-dihydroneopterin aldolase/epimerase/oxygenase: folB (R5H20_00490).
- Pantetheine 4'-phosphate => Dephospho-CoA. ATP + Pantetheine 4'-phosphate <=> Diphosphate + Dephospho-CoA (R03035, EC 2.7.7.3). Catalysed by pantetheine-phosphate adenylyltransferase: coaD (R5H20_08635).
- L-Glutamine => Carbamoyl phosphate. 2 ATP + L-Glutamine + HCO3- + H2O <=> 2 ADP + Orthophosphate + L-Glutamate + Carbamoyl phosphate (R00575, EC 6.3.5.5). Catalysed by carbamoyl-phosphate synthase large subunit: carB (R5H20_08890).
- Orotate + 5-Phospho-alpha-D-ribose 1-diphosphate => Orotidine 5'-phosphate. Orotidine 5'-phosphate + Diphosphate <=> Orotate + 5-Phospho-alpha-D-ribose 1-diphosphate (R01870, EC 2.4.2.10). Catalysed by orotate phosphoribosyltransferase: pyrE (R5H20_08910).
- Dethiobiotin => Biotin. Dethiobiotin + Sulfur donor + 2 S-Adenosyl-L-methionine + 2 e- + 2 H+ <=> Biotin + 2 L-Methionine + 2 5'-Deoxyadenosine (R01078, EC 2.8.1.6). Catalysed by biotin synthase: bioB (R5H20_04275).
- L-Aspartate => beta-Alanine. L-Aspartate <=> beta-Alanine + CO2 (R00489, EC 4.1.1.11). Catalysed by aspartate 1-decarboxylase: panD (R5H20_13640).
- N6-(1,2-Dicarboxyethyl)-AMP => AMP. N6-(1,2-Dicarboxyethyl)-AMP <=> Fumarate + AMP (R01083, EC 4.3.2.2). Catalysed by adenylosuccinate lyase: purB (R5H20_03870).
- UMP <=> UDP. ATP + UMP <=> ADP + UDP (R00158, EC 2.7.4.22). Catalysed by uridylate kinase: pyrH (R5H20_09390).
- 5,10-Methylenetetrahydrofolate <=> 5,10-Methenyltetrahydrofolate. 5,10-Methylenetetrahydrofolate + NADP+ <=> 5,10-Methenyltetrahydrofolate + NADPH (R01220, EC 1.5.1.5). Catalysed by methylenetetrahydrofolate dehydrogenase (NADP+) / methenyltetrahydrofolate cyclohydrolase: folD (R5H20_14810).
- 5,10-Methenyltetrahydrofolate <=> 10-Formyltetrahydrofolate. 5,10-Methenyltetrahydrofolate + H2O <=> 10-Formyltetrahydrofolate + H+ (R01655, EC 3.5.4.9). Catalysed by methylenetetrahydrofolate dehydrogenase (NADP+) / methenyltetrahydrofolate cyclohydrolase: folD.
- D-Ribose 5-phosphate + D-Glyceraldehyde 3-phosphate + L-Glutamine => Pyridoxal phosphate. D-Ribose 5-phosphate + D-Glyceraldehyde 3-phosphate + L-Glutamine <=> Pyridoxal phosphate + L-Glutamate + 3 H2O + Orthophosphate (R10089, EC 4.3.3.6). Catalysed by pyridoxal 5'-phosphate synthase pdxS subunit: pdxS (R5H20_00090); pyridoxal 5'-phosphate synthase pdxT subunit: pdxT (R5H20_00095).
- 7,8-Dihydroneopterin 3'-triphosphate => 7,8-Dihydroneopterin. 7,8-Dihydroneopterin 3'-triphosphate + 3 H2O <=> 7,8-Dihydroneopterin + 3 Orthophosphate (R04620, EC 3.1.3.1). Catalysed by alkaline phosphatase D: R5H20_01725.
- Heme => Heme O. Heme + H2O + trans,trans-Farnesyl diphosphate <=> Heme O + Diphosphate (R07411, EC 2.5.1.141). Catalysed by heme o synthase: cyoE (R5H20_08545).
- Enzyme N6-(dihydrolipoyl)lysine <=> Enzyme N6-(lipoyl)lysine. Enzyme N6-(dihydrolipoyl)lysine + NAD+ <=> Enzyme N6-(lipoyl)lysine + NADH + H+ (R07618, EC 1.8.1.4). Catalysed by dihydrolipoyl dehydrogenase: lpdA (R5H20_08430), lpdA (R5H20_14695).
- L-Methionine => S-Adenosyl-L-methionine. Orthophosphate + Diphosphate + S-Adenosyl-L-methionine <=> ATP + L-Methionine + H2O (R00177, EC 2.5.1.6). Catalysed by S-adenosylmethionine synthetase: metK (R5H20_17910).
- Octanoic acid => [Lipoyl-carrier protein E2]-N6-octanoyl-L-lysine. ATP + Octanoic acid + Lipoyl-carrier protein E2 <=> [Lipoyl-carrier protein E2]-N6-octanoyl-L-lysine + AMP + Diphosphate (R12429, EC 6.3.1.20). Catalysed by lipoate---protein ligase: lplJ (R5H20_06115).

## Modules complete in this genome
- Adenine ribonucleotide biosynthesis, IMP => ADP,ATP (M00049)
- Pyridoxal phosphate biosynthesis, R5P + glyceraldehyde-3P + glutamine => pyridoxal-P (M00916)
